A498_Zielinski_2017_core (PhysiCelldFBA/dfba_sbml_models), a genome-scale metabolic model of Homo sapiens: subsystems with one or two reactions
The model file names no subsystems; reactions are grouped by the subsystem or pathway that their identifiers have in BiGG, VMH, KEGG or MetaCyc, so a group may be only a fragment of its pathway.

Exchange/demand reaction
- ATP + H2O => ADP + H+ + Phosphate in the cytosol. atp demand, no gene assigned.

Propanoate metabolism
- Acetoacetate + ATP + CoA => Acetoacetyl-CoA + AMP + Diphosphate in the cytosol. Acetoacetyl-CoA:acetate CoA-transferase (EC 6.2.1.16), encoded by AACS.

Membrane Lipid Metabolism
- Acetyl-CoA + ATP + Bicarbonate => ADP + H+ + Malonyl-CoA + Phosphate in the cytosol. acetyl-CoA carboxylase (EC 6.4.1.2), encoded by ACACA or ACACA or ACACA or ACACA or ACACA or (ACACA and ACACB) or (ACACA and ACACB) or (ACACA and ACACB) or (ACACA and ACACB) or (ACACA and ACACB).

IMP Biosynthesis
- 5-amino-1-(5-phospho-D-ribosyl)imidazole + CO2 <=> 5-amino-1-(5-phospho-D-ribosyl)imidazole-4-carboxylate + H+ in the cytosol. phosphoribosylaminoimidazole carboxylase (EC 4.1.1.21), encoded by PAICS.

Fatty Acid Metabolism
- O-Acetylcarnitine + CoA <=> Acetyl-CoA + L-Carnitine in the mitochondrion. carnitine O-aceyltransferase, mitochondrial (EC 2.3.1.7), encoded by CRAT.

Cofactor and Prosthetic Group Biosynthesis
- 7,8-Dihydrofolate + H+ + NADH <=> NAD+ + 5,6,7,8-Tetrahydrofolate in the cytosol. dihydrofolate reductase (EC 1.5.1.3), encoded by DHFR.

Pyrimidine Biosynthesis
- (S)-Dihydroorotate [cytosol] + Ubiquinone-10 [mitochondrion] => Orotate [cytosol] + Ubiquinol-10 [mitochondrion]. dihydoorotic acid dehydrogenase (quinone10), encoded by DHODH.

Tetrahydrobiopterin
- Tetrahydrobiopterin-4a-carbinolamine => 6,7-Dihydrobiopterin + H2O in the cytosol. Tetrahydrobiopterin-4a-carbinolamine dehydratase, encoded by PCBD1 or PCBD1.
- 6,7-Dihydrobiopterin + H+ + NADH => NAD+ + Tetrahydrobiopterin in the cytosol. 6,7-dihydropteridine reductase (EC 1.5.1.34), encoded by QDPR.

Fatty acid oxidation
- Electron transfer flavoprotein oxidized + FADH2 => Electron transfer flavoprotein reduced + FAD in the mitochondrion. electron transfer flavoprotein, encoded by (ETFA and ETFB) or (ETFA and ETFB).
- Electron transfer flavoprotein reduced + Ubiquinone-10 => Electron transfer flavoprotein oxidized + Ubiquinol-10 in the mitochondrion. Electron transfer flavoprotein-ubiquinone oxidoreductase, encoded by ETFDH.

Fatty acid synthesis
- ATP + CoA + Hexadecanoate (n-C16:0) => AMP + Palmitoyl-CoA (n-C16:0CoA) + Diphosphate in the cytosol. C160 fatty acid activation, encoded by ACSL5 or ACSL1 or 22305 or 22305 or ACSL3 or ACSL3.

Fatty acid activation
- ATP + CoA + Hexadecenoate (n-C16:1) <=> AMP + Hexadecenoyl-CoA (n-C16:1CoA) + Diphosphate in the cytosol. fatty-acid--CoA ligase (hexadecenoate), encoded by ACSL1.

Methane metabolism
- Formate + NAD+ => CO2 + NADH in the cytosol. formate dehydrogenase (EC 1.2.1.2), encoded by ALDH1L1.

Proline Metabolism
- L-Glutamate 5-semialdehyde <=> 1-Pyrroline-5-carboxylate + H+ + H2O in the mitochondrion. L-glutamate 5-semialdehyde dehydratase, reversible, mitochondrial, no gene assigned.

Galactose metabolism
- D-Glucose 1-phosphate + H+ + UTP => Diphosphate + UDPglucose in the cytosol. UTP-glucose-1-phosphate uridylyltransferase, encoded by UGP2 or UGP2 or UGP2.

Nitrogen metabolism
- CO2 + H2O <=> H+ + Bicarbonate in the cytosol. Carboxylic acid dissociation, encoded by CA3 or CA12 or CA13 or CA4 or CA7 or CA14 or CA7 or CA12 or CA1 or CA9 or CA2.

Anaplerotic Reactions
- L-Malate + NADP+ => CO2 + NADPH + Pyruvate in the cytosol. malic enzyme (NADP) (EC 1.1.1.40), encoded by ME1.
- H2O + Diphosphate => H+ + 2 Phosphate in the cytosol. inorganic diphosphatase (EC 3.6.1.1), encoded by PPA1.

Pyruvate metabolism
- L-Malate + NADP+ => CO2 + NADPH + Pyruvate in the mitochondrion. malic enzyme (NADP), mitochondrial (EC 1.1.1.40), encoded by ME2 or ME3.
- ATP + Bicarbonate + Pyruvate => ADP + H+ + Oxaloacetate + Phosphate in the mitochondrion. pyruvate carboxylase (EC 6.4.1.1), encoded by PC or PC.

Cell Envelope Biosynthesis
- H2O + 1D-myo-Inositol 1-phosphate => myo-Inositol + Phosphate in the cytosol. myo-inositol 1-phosphatase (EC 3.1.3.25), encoded by IMPA1 or IMPA2.

Inositol phosphate metabolism
- D-Glucose 6-phosphate => 1D-myo-Inositol 1-phosphate in the cytosol. myo-Inositol-1-phosphate synthase (EC 5.5.1.4), encoded by ISYNA1.

Nucleotides
- dUDP + H2O => dUMP + H+ + Phosphate in the cytosol. nucleoside-diphosphatase (dUDP) (EC 3.6.1.23), encoded by DTYMK.
- ATP + GDP <=> ADP + GTP in the mitochondrion. nucleoside-diphosphate kinase (ATP:GDP), mitochondrial (EC 2.7.4.6), encoded by NME4.

Alternate Carbon Metabolism
- D-Glucose 1-phosphate <=> D-Glucose 6-phosphate in the cytosol. phosphoglucomutase (EC 5.4.2.2, 5.4.2.5, 5.4.2.8), encoded by PGM1 or PGM2.

Tyr, Phe, Trp Biosynthesis
- O2 + L-Phenylalanine + Tetrahydrobiopterin => Tetrahydrobiopterin-4a-carbinolamine + L-Tyrosine in the cytosol. L-Phenylalanine,tetrahydrobiopterin:oxygen oxidoreductase (4-hydroxylating), encoded by PAH.

Transport, Glycosomal
- Phosphate [cytosol] <=> Phosphate [peroxisome]. Phosphate transporter, peroxisome, no gene assigned.

Purine synthesis
- 5-amino-1-(5-phospho-D-ribosyl)imidazole-4-carboxylate + L-Aspartate + ATP <=> (S)-2-[5-Amino-1-(5-phospho-D-ribosyl)imidazole-4-carboxamido]succinate + ADP + H+ + Phosphate in the cytosol. phosphoribosylaminoimidazolesuccinocarboxamide synthase, encoded by PAICS.

Histidine metabolism
- ATP + alpha-D-Ribose 5-phosphate <=> AMP + H+ + 5-Phospho-alpha-D-ribose 1-diphosphate in the cytosol. phosphoribosylpyrophosphate synthetase (EC 2.7.6.1), encoded by PRPS1 or PRPS2 or PRPS1L1 or PRPS1L1.

Tyrosine, Tryptophan, and Phenylalanine Metabolism
- 2-Oxoglutarate + L-Tyrosine <=> 3-(4-Hydroxyphenyl)pyruvate + L-Glutamate in the cytosol. tyrosine transaminase (EC 2.6.1.1, 2.6.1.5, 2.6.1.57), encoded by GOT1.

Transport, mitochondria
- FADH2 [cytosol] <=> FADH2 [mitochondrion]. FADH2 transport, mitochondria, no gene assigned.
- FAD [cytosol] <=> FAD [mitochondrion]. FAD transport by free diffusion, mitochondria, no gene assigned.

Biomass and maintenance functions
- ATP + H2O => ADP + H+ + Phosphate in the cytosol. ATP maintenance requirement (EC 3.6.1.15, 3.6.1.3, 3.6.1.5), no gene assigned.